A KEGG organism pathway
Organism: Spodoptera litura (tobacco cutworm) (Eukaryotes > Animals > Insects > Lepidoptera) (part 2 of 2)
The steps and any description are KEGG's general ones. This genome's genes are matched to them by orthology.

## Further reactions
* Phosphatidylcholine <=> (9Z,12Z,15Z)-Octadecatrienoic acid. Phosphatidylcholine + H2O <=> 1-Acyl-sn-glycero-3-phosphocholine + (9Z,12Z,15Z)-Octadecatrienoic acid (R07859, EC 3.1.1.4). Catalysed by secretory phospholipase A2: LOC111351175 (111351175), LOC111351264 (111351264), GXIVsPLA2 (111353736), LOC111356099 (111356099); phospholipase B1, membrane-associated: LOC111355754 (111355754); calcium-independent phospholipase A2: iPLA2-VIA (111358844).
* Phosphatidylethanolamine <=> 1,2-Diacyl-sn-glycerol. Phosphatidylethanolamine + H2O <=> 1,2-Diacyl-sn-glycerol + Ethanolamine phosphate (R02052, EC 3.1.4.62). Catalysed by sphingomyelin synthase / ceramide phosphoethanolamine synthase / phosphatidylethanolamine phospholipase C: LOC111358262 (111358262); ceramide phosphoethanolamine synthase / phosphatidylethanolamine phospholipase C: LOC111349269 (111349269).
* Phosphatidylethanolamine <=> 1,2-Diacyl-sn-glycerol. CDP-ethanolamine + 1,2-Diacyl-sn-glycerol <=> CMP + Phosphatidylethanolamine (R02057, EC 2.7.8.1). Catalysed by ethanolaminephosphotransferase: 111348270, 111350872, 111351162; choline/ethanolamine phosphotransferase: bbc (111358578).
* ADP <=> ATP. ATP + NDP <=> ADP + Nucleoside triphosphate (R00331, EC 2.7.4.6). Catalysed by nucleoside-diphosphate kinase: 111353187, nmdyn-D7 (111353188), 111353302, 111353981, awd (111362025); adenylate/nucleoside-diphosphate kinase: 111351889.
* L-Ornithine <=> L-Glutamate 5-semialdehyde. L-Ornithine + 2-Oxoglutarate <=> L-Glutamate 5-semialdehyde + L-Glutamate (R00667, EC 2.6.1.13). Catalysed by ornithine--oxo-acid transaminase: Oat (111352964).
* L-Glutamate 5-semialdehyde <=> L-Glutamyl 5-phosphate. L-Glutamate 5-semialdehyde + Orthophosphate + NADP+ <=> L-Glutamyl 5-phosphate + NADPH + H+ (R03313, EC 1.2.1.41). Catalysed by delta-1-pyrroline-5-carboxylate synthetase: P5CS.
* L-Ornithine <=> Putrescine. L-Ornithine <=> Putrescine + CO2 (R00670, EC 4.1.1.17). Catalysed by ornithine decarboxylase: 111350750.
* S-Adenosylmethioninamine + Putrescine <=> Spermidine. S-Adenosylmethioninamine + Putrescine <=> 5'-Methylthioadenosine + Spermidine (R01920, EC 2.5.1.16). Catalysed by spermidine synthase: SpdS (111348317).
* sn-Glycerol 3-phosphate <=> Glycerone phosphate. sn-Glycerol 3-phosphate + NAD+ <=> Glycerone phosphate + NADH + H+ (R00842, EC 1.1.1.8). Catalysed by glycerol-3-phosphate dehydrogenase (NAD+): Gpdh1 (111355373).
* sn-Glycerol 3-phosphate <=> Glycerone phosphate. sn-Glycerol 3-phosphate + FAD <=> Glycerone phosphate + FADH2 (R00848, EC 1.1.5.3). Catalysed by glycerol-3-phosphate dehydrogenase: Gpo1 (111352416).
* sn-Glycerol 3-phosphate <=> 1-Acyl-sn-glycerol 3-phosphate. sn-Glycerol 3-phosphate + Acyl-CoA <=> 1-Acyl-sn-glycerol 3-phosphate + CoA (R00851, EC 2.3.1.15). Catalysed by glycerol-3-phosphate O-acyltransferase 1/2: mino (111357001); glycerol-3-phosphate O-acyltransferase 3/4: Gpat4 (111351291).
* D-Ribulose 5-phosphate <=> D-Xylulose 5-phosphate (R01529, EC 5.1.3.1). Catalysed by ribulose-phosphate 3-epimerase: Rpe (111355427).
* 4-Hydroxy-3-polyprenylbenzoate <=> 3,4-Dihydroxy-5-polyprenylbenzoate. 4-Hydroxy-3-polyprenylbenzoate + 2 Reduced [2Fe-2S] ferredoxin + Oxygen + 2 H+ <=> 3,4-Dihydroxy-5-polyprenylbenzoate + 2 Oxidized [2Fe-2S] ferredoxin + H2O (R08770, EC 1.14.15.45). Catalysed by 4-hydroxy-3-polyprenylbenzoate 5-hydroxylase / 2-methoxy-6-polyprenylphenol 4-hydroxylase: Coq6 (111350267).
* 3,4-Dihydroxy-5-polyprenylbenzoate <=> 3-Methoxy-4-hydroxy-5-polyprenylbenzoate. 3,4-Dihydroxy-5-polyprenylbenzoate + S-Adenosyl-L-methionine <=> 3-Methoxy-4-hydroxy-5-polyprenylbenzoate + S-Adenosyl-L-homocysteine (R08771, EC 2.1.1.114). Catalysed by polyprenyldihydroxybenzoate methyltransferase / 3-demethylubiquinol 3-O-methyltransferase: 111357738.
* 3-Methoxy-4-hydroxy-5-polyprenylbenzoate <=> 2-Polyprenyl-6-methoxyphenol. 3-Methoxy-4-hydroxy-5-polyprenylbenzoate <=> 2-Polyprenyl-6-methoxyphenol + CO2 (R08772, EC 4.1.1.130). Catalysed by 4-hydroxy-3-methoxy-5-polyprenylbenzoate decarboxylase: Coq4 (111354247).
* 2-Polyprenyl-6-methoxyphenol <=> 2-Polyprenyl-6-methoxy-1,4-benzoquinone. 2-Polyprenyl-6-methoxyphenol + Oxygen <=> 2-Polyprenyl-6-methoxy-1,4-benzoquinone + H2O (R08773, EC 1.14.13.-). Catalysed by 4-hydroxy-3-polyprenylbenzoate 5-hydroxylase / 2-methoxy-6-polyprenylphenol 4-hydroxylase: Coq6.
* 2-Polyprenyl-6-methoxy-1,4-benzoquinone <=> 2-Polyprenyl-3-methyl-6-methoxy-1,4-benzoquinone. 2-Polyprenyl-6-methoxy-1,4-benzoquinone + S-Adenosyl-L-methionine <=> 2-Polyprenyl-3-methyl-6-methoxy-1,4-benzoquinone + S-Adenosyl-L-homocysteine (R08774). Catalysed by 2-methoxy-6-polyprenyl-1,4-benzoquinol methylase: Coq5.
* 2-Polyprenyl-3-methyl-6-methoxy-1,4-benzoquinone <=> 2-Polyprenyl-3-methyl-5-hydroxy-6-methoxy-1,4-benzoquinone. 2-Polyprenyl-3-methyl-6-methoxy-1,4-benzoquinone + Reduced acceptor + Oxygen <=> 2-Polyprenyl-3-methyl-5-hydroxy-6-methoxy-1,4-benzoquinone + Acceptor + H2O (R08775, EC 1.14.13.-). Catalysed by 3-demethoxyubiquinol 3-hydroxylase: Coq7.
* 2-Polyprenyl-3-methyl-5-hydroxy-6-methoxy-1,4-benzoquinone <=> Ubiquinone. 2-Polyprenyl-3-methyl-5-hydroxy-6-methoxy-1,4-benzoquinone + S-Adenosyl-L-methionine <=> Ubiquinone + S-Adenosyl-L-homocysteine (R08781, EC 2.1.1.64). Catalysed by polyprenyldihydroxybenzoate methyltransferase / 3-demethylubiquinol 3-O-methyltransferase: 111357738.
* 2-Polyprenyl-3-methyl-6-methoxy-1,4-benzoquinone <=> 2-Polyprenyl-3-methyl-5-hydroxy-6-methoxy-1,4-benzoquinone. 2-Polyprenyl-3-methyl-6-methoxy-1,4-benzoquinone + NADH + Oxygen <=> 2-Polyprenyl-3-methyl-5-hydroxy-6-methoxy-1,4-benzoquinone + NAD+ + H2O (R13408, EC 1.14.13.253). Catalysed by 3-demethoxyubiquinone 3-hydroxylase (NADH): Coq7.
* D-Fructose 6-phosphate <=> D-Fructose 1,6-bisphosphate. ATP + D-Fructose 6-phosphate <=> ADP + D-Fructose 1,6-bisphosphate (R00756, EC 2.7.1.11). Catalysed by 6-phosphofructokinase 1: Pfk (111353109).
* D-Fructose 1,6-bisphosphate <=> Glycerone phosphate + D-Glyceraldehyde 3-phosphate (R01068, EC 4.1.2.13). Catalysed by fructose-bisphosphate aldolase, class I: 111360439, 111360440.
* D-Glyceraldehyde 3-phosphate <=> Glycerone phosphate (R01015, EC 5.3.1.1). Catalysed by triosephosphate isomerase (TIM): Tpi (111360804).
* D-Glyceraldehyde 3-phosphate <=> 3-Phospho-D-glyceroyl phosphate. D-Glyceraldehyde 3-phosphate + Orthophosphate + NAD+ <=> 3-Phospho-D-glyceroyl phosphate + NADH + H+ (R01061, EC 1.2.1.12). Catalysed by glyceraldehyde 3-phosphate dehydrogenase (phosphorylating): 111353761.
* D-Glyceraldehyde 3-phosphate + D-Fructose 6-phosphate <=> D-Erythrose 4-phosphate + D-Xylulose 5-phosphate. D-Fructose 6-phosphate + D-Glyceraldehyde 3-phosphate <=> D-Erythrose 4-phosphate + D-Xylulose 5-phosphate (R01067, EC 2.2.1.1). Catalysed by transketolase: 111349090.
* D-Glyceraldehyde 3-phosphate + Sedoheptulose 7-phosphate <=> D-Xylulose 5-phosphate + D-Ribose 5-phosphate. Sedoheptulose 7-phosphate + D-Glyceraldehyde 3-phosphate <=> D-Ribose 5-phosphate + D-Xylulose 5-phosphate (R01641, EC 2.2.1.1). Catalysed by transketolase: 111349090.
* D-Ribose 5-phosphate <=> 5-Phospho-alpha-D-ribose 1-diphosphate. ATP + D-Ribose 5-phosphate <=> AMP + 5-Phospho-alpha-D-ribose 1-diphosphate (R01049, EC 2.7.6.1). Catalysed by ribose-phosphate pyrophosphokinase: Prps (111354981), 111355225.
* D-Ribose 5-phosphate <=> D-Ribulose 5-phosphate (R01056, EC 5.3.1.6). Catalysed by ribose 5-phosphate isomerase A: Rpi (111358684).
* D-Glyceraldehyde 3-phosphate + Sedoheptulose 7-phosphate <=> D-Erythrose 4-phosphate + D-Fructose 6-phosphate. Sedoheptulose 7-phosphate + D-Glyceraldehyde 3-phosphate <=> D-Erythrose 4-phosphate + D-Fructose 6-phosphate (R08575, EC 2.2.1.2). Catalysed by transaldolase: Taldo (111358528).
* D-Fructose 6-phosphate <=> D-Fructose 1,6-bisphosphate. D-Fructose 1,6-bisphosphate + H2O <=> D-Fructose 6-phosphate + Orthophosphate (R00762, EC 3.1.3.11). Catalysed by fructose-1,6-bisphosphatase I: fbp (111355208).
* L-2-Aminoadipate <=> 2-Oxoadipate. L-2-Aminoadipate + 2-Oxoglutarate <=> 2-Oxoadipate + L-Glutamate (R01939, EC 2.6.1.39). Catalysed by kynurenine/2-aminoadipate aminotransferase: 111364769.
* 2-Oxoadipate <=> Glutaryl-CoA. 2-Oxoadipate + CoA + NAD+ <=> Glutaryl-CoA + CO2 + NADH + H+ (R01933, EC 1.2.1.-). Catalysed by dihydrolipoyl dehydrogenase: DLDH; 2-oxoglutarate dehydrogenase E2 component (dihydrolipoamide succinyltransferase): 111350443, 111351290; 2-oxoadipate dehydrogenase E1 component: 111356054.
* Glutaryl-CoA <=> Crotonoyl-CoA. Glutaryl-CoA + Electron-transferring flavoprotein <=> Crotonoyl-CoA + Reduced electron-transferring flavoprotein + CO2 (R02488, EC 1.3.8.6). Catalysed by glutaryl-CoA dehydrogenase: 111347916.
* L-2-Aminoadipate 6-semialdehyde <=> N6-(L-1,3-Dicarboxypropyl)-L-lysine. N6-(L-1,3-Dicarboxypropyl)-L-lysine + NAD+ + H2O <=> L-Glutamate + L-2-Aminoadipate 6-semialdehyde + NADH + H+ (R02313, EC 1.5.1.9). Catalysed by alpha-aminoadipic semialdehyde synthase: LKRSDH (111348498).
* N6-(L-1,3-Dicarboxypropyl)-L-lysine <=> L-Lysine. N6-(L-1,3-Dicarboxypropyl)-L-lysine + NADP+ + H2O <=> L-Lysine + 2-Oxoglutarate + NADPH + H+ (R00716, EC 1.5.1.8). Catalysed by alpha-aminoadipic semialdehyde synthase: LKRSDH.
* L-2-Aminoadipate <=> L-2-Aminoadipate 6-semialdehyde. L-2-Aminoadipate 6-semialdehyde + NAD+ + H2O <=> L-2-Aminoadipate + NADH + H+ (R03102, EC 1.2.1.31). Catalysed by aldehyde dehydrogenase family 7 member A1: Aldh7A1.
* L-2-Aminoadipate <=> L-2-Aminoadipate 6-semialdehyde. L-2-Aminoadipate 6-semialdehyde + NADP+ + H2O <=> L-2-Aminoadipate + NADPH + H+ (R03103, EC 1.2.1.31). Catalysed by aldehyde dehydrogenase family 7 member A1: Aldh7A1.
* Cephalosporin C <=> (7R)-7-(5-Carboxy-5-oxopentanoyl)aminocephalosporinate. Cephalosporin C + H2O + Oxygen <=> (7R)-7-(5-Carboxy-5-oxopentanoyl)aminocephalosporinate + Ammonia + Hydrogen peroxide (R07400, EC 1.4.3.3). Catalysed by D-amino-acid oxidase: Daao2 (111355231).
* S-Adenosyl-L-methionine <=> S-Adenosylmethioninamine. S-Adenosyl-L-methionine + H+ <=> S-Adenosylmethioninamine + CO2 (R00178, EC 4.1.1.50). Catalysed by S-adenosylmethionine decarboxylase: SamDC (111354208).
* L-Arginine <=> Urea + L-Ornithine. L-Arginine + H2O <=> L-Ornithine + Urea (R00551, EC 3.5.3.1). Catalysed by arginase: arg (111352190).
* L-Arginine <=> L-Citrulline. 2 L-Arginine + 4 Oxygen + 3 NADPH + 3 H+ <=> 2 Nitric oxide + 2 L-Citrulline + 3 NADP+ + 4 H2O (R00557, EC 1.14.13.39). Catalysed by nitric-oxide synthase, brain: Nos (111351570), 111351952.
* Isocitrate <=> 2-Oxoglutarate. Isocitrate + NAD+ <=> 2-Oxoglutarate + CO2 + NADH + H+ (R00709, EC 1.1.1.41). Catalysed by isocitrate dehydrogenase (NAD+): Idh3g (111354741), Idh3a (111354947), Idh3b (111357097).
* Isocitrate <=> Oxalosuccinate. Isocitrate + NADP+ <=> Oxalosuccinate + NADPH + H+ (R01899, EC 1.1.1.42). Catalysed by isocitrate dehydrogenase: Idh (111351550), 111353386.
* Oxalosuccinate <=> 2-Oxoglutarate. Oxalosuccinate <=> 2-Oxoglutarate + CO2 (R00268, EC 1.1.1.42). Catalysed by isocitrate dehydrogenase: Idh, 111353386.
* (S)-Malate <=> Fumarate. (S)-Malate <=> Fumarate + H2O (R01082, EC 4.2.1.2). Catalysed by fumarate hydratase, class II: LOC111356489 (111356489), LOC111356570 (111356570).
* D-Glucose 1-phosphate <=> alpha-D-Glucose 6-phosphate (R00959, EC 5.4.2.2). Catalysed by phosphoglucomutase: Pgm1 (111353828); phosphoglucomutase / phosphopentomutase: Pgm2a (111348104).
* alpha-D-Glucose 6-phosphate <=> beta-D-Glucose 6-phosphate (R02739, EC 5.1.3.15, 5.3.1.9). Catalysed by glucose-6-phosphate 1-epimerase: 111353193; glucose-6-phosphate isomerase: Pgi (111351185).
* beta-D-Glucose 6-phosphate <=> D-Glucono-1,5-lactone 6-phosphate. beta-D-Glucose 6-phosphate + NADP+ <=> D-Glucono-1,5-lactone 6-phosphate + NADPH + H+ (R02736, EC 1.1.1.363, 1.1.1.49). Catalysed by glucose-6-phosphate 1-dehydrogenase: Zw (111362901).
* D-Glucono-1,5-lactone 6-phosphate <=> 6-Phospho-D-gluconate. D-Glucono-1,5-lactone 6-phosphate + H2O <=> 6-Phospho-D-gluconate (R02035, EC 3.1.1.31). Catalysed by 6-phosphogluconolactonase: 6pgl (111364778).
* 6-Phospho-D-gluconate <=> D-Ribulose 5-phosphate. 6-Phospho-D-gluconate + NADP+ <=> D-Ribulose 5-phosphate + CO2 + NADPH + H+ (R01528, EC 1.1.1.44). Catalysed by 6-phosphogluconate dehydrogenase: Pgd (111360573).
* 6-Phospho-D-gluconate <=> D-Ribulose 5-phosphate. 6-Phospho-D-gluconate + NAD+ <=> D-Ribulose 5-phosphate + CO2 + NADH + H+ (R10221, EC 1.1.1.343). Catalysed by 6-phosphogluconate dehydrogenase: Pgd.
* beta-D-Glucose 6-phosphate <=> D-Glucono-1,5-lactone 6-phosphate. beta-D-Glucose 6-phosphate + NAD+ <=> D-Glucono-1,5-lactone 6-phosphate + NADH + H+ (R10907, EC 1.1.1.363). Catalysed by glucose-6-phosphate 1-dehydrogenase: Zw.
* alpha-D-Glucose 6-phosphate <=> beta-D-Fructose 6-phosphate (R02740, EC 5.3.1.9). Catalysed by glucose-6-phosphate isomerase: Pgi.
* alpha-D-Glucose 6-phosphate <=> D-Fructose 6-phosphate (R13199, EC 5.3.1.9). Catalysed by glucose-6-phosphate isomerase: Pgi.
* D-Glucose 1-phosphate <=> D-Glucose 6-phosphate (R08639, EC 5.4.2.2). Catalysed by phosphoglucomutase: Pgm1.
* D-Glucose 6-phosphate <=> D-Glucose. ATP + D-Glucose <=> ADP + D-Glucose 6-phosphate (R00299, EC 2.7.1.1). Catalysed by hexokinase: Hex-A (111362524), 111363485.
* D-Glucose <=> D-Glucono-1,5-lactone. D-Glucose + Quinone <=> D-Glucono-1,5-lactone + Hydroquinone (R00305, EC 1.1.5.9). Catalysed by glucose 1-dehydrogenase (FAD, quinone): 111359924, Gld (111359988), 111360144.
* D-Glucono-1,5-lactone <=> D-Gluconic acid. D-Glucono-1,5-lactone + H2O <=> D-Gluconic acid (R01519, EC 3.1.1.17). Catalysed by gluconolactonase: LOC111348701 (111348701), LOC111357502 (111357502).
* D-Glucose 6-phosphate <=> D-Glucose. D-Glucose 6-phosphate + H2O <=> D-Glucose + Orthophosphate (R00303, EC 3.1.3.9). Catalysed by glucose-6-phosphatase: G6P (111349945).
* D-Glucose 6-phosphate <=> D-Fructose 6-phosphate (R00771, EC 5.3.1.9). Catalysed by glucose-6-phosphate isomerase: Pgi.
* D-Glucose 6-phosphate <=> 1D-myo-Inositol 3-phosphate (R07324, EC 5.5.1.4). Catalysed by myo-inositol-1-phosphate synthase: Inos (111353979).
* 1D-myo-Inositol 3-phosphate <=> myo-Inositol. 1D-myo-Inositol 3-phosphate + H2O <=> myo-Inositol + Orthophosphate (R01187, EC 3.1.3.25). Catalysed by myo-inositol-1(or 4)-monophosphatase: 111359324.
* Starch <=> D-Glucose 1-phosphate. Starch + Orthophosphate <=> Amylose + D-Glucose 1-phosphate (R02111, EC 2.4.1.1). Catalysed by glycogen phosphorylase: Glyp (111348245); glycogen debranching enzyme: 111362742.
* Starch <=> Maltose + Dextrin. Starch <=> Dextrin + Maltose (R02112, EC 3.2.1.1). Catalysed by alpha-amylase: 111347884, 111347951.
* Maltodextrin <=> Maltose. Maltodextrin + H2O <=> Maltose (R11262, EC 3.2.1.1). Catalysed by alpha-amylase: 111347884, 111347951.
* alpha,alpha-Trehalose <=> D-Glucose. alpha,alpha-Trehalose + H2O <=> 2 D-Glucose (R00010, EC 3.2.1.28). Catalysed by alpha,alpha-trehalase: Treh-2 (111362037), 111362615, 111362616.
* Succinate <=> Succinyl-CoA. GTP + Succinate + CoA <=> GDP + Orthophosphate + Succinyl-CoA (R00432, EC 6.2.1.4). Catalysed by succinyl-CoA synthetase alpha subunit: 111348703; succinyl-CoA synthetase beta subunit: ScsbetaG (111352318), ScsbetaA (111353246).
* Succinate <=> Succinyl-CoA. ITP + Succinate + CoA <=> IDP + Orthophosphate + Succinyl-CoA (R00727, EC 6.2.1.4). Catalysed by succinyl-CoA synthetase alpha subunit: 111348703; succinyl-CoA synthetase beta subunit: ScsbetaG, ScsbetaA.
* Succinate <=> Fumarate. Quinone + Succinate <=> Hydroquinone + Fumarate (R02164, EC 1.3.5.1). Catalysed by succinate dehydrogenase (ubiquinone) flavoprotein subunit: SdhA (111353734), 111360567, 111363847; succinate dehydrogenase (ubiquinone) iron-sulfur subunit: 111354437, 111357155; succinate dehydrogenase (ubiquinone) cytochrome b560 subunit: 111357468, 111360993; succinate dehydrogenase (ubiquinone) membrane anchor subunit: SdhD (111350483).
* L-Threonine <=> Glycine. L-Threonine <=> Glycine + Acetaldehyde (R00751, EC 4.1.2.48). Catalysed by threonine aldolase: 111359406, 111359407.
* L-Threonine <=> 2-Oxobutanoate. L-Threonine <=> 2-Oxobutanoate + Ammonia (R00996, EC 4.3.1.19). Catalysed by threonine dehydratase: LOC111350432, LOC111350441, LOC111350463, LOC111350468, LOC111350497, LOC111350530.
* Fe-coproporphyrin III <=> Coproporphyrin III. Fe-coproporphyrin III + 2 H+ <=> Coproporphyrin III + Fe2+ (R11329, EC 4.99.1.9). Catalysed by protoporphyrin/coproporphyrin ferrochelatase: FeCH.
* Aminofructose 6-phosphate <=> Iminoerythrose 4-phosphate. Aminofructose 6-phosphate + D-Ribose 5-phosphate <=> Iminoerythrose 4-phosphate + Sedoheptulose 7-phosphate (R06590, EC 2.2.1.1). Catalysed by transketolase: 111349090.
* AMP <=> ADP. ATP + AMP <=> 2 ADP (R00127, EC 2.7.4.3). Catalysed by adenylate kinase: 111349285, 111352565, 111352751, Ak2 (111353094), 111356992; adenylate kinase: Ak6 (111353436); adenylate/nucleoside-diphosphate kinase: 111351889.
* AMP <=> IMP. AMP + H2O <=> IMP + Ammonia (R00181, EC 3.5.4.6). Catalysed by AMP deaminase: 111350230, 111350342.
* IMP <=> 1-(5'-Phosphoribosyl)-5-formamido-4-imidazolecarboxamide. IMP + H2O <=> 1-(5'-Phosphoribosyl)-5-formamido-4-imidazolecarboxamide (R01127, EC 3.5.4.10). Catalysed by phosphoribosylaminoimidazolecarboxamide formyltransferase / IMP cyclohydrolase: 111355424.
* IMP <=> Xanthosine 5'-phosphate. IMP + NAD+ + H2O <=> Xanthosine 5'-phosphate + NADH + H+ (R01130, EC 1.1.1.205). Catalysed by IMP dehydrogenase: ras (111358534).
* Xanthosine 5'-phosphate <=> Xanthosine. Xanthosine 5'-phosphate + H2O <=> Xanthosine + Orthophosphate (R02719, EC 3.1.3.5). Catalysed by 5'-nucleotidase: LOC111351020 (111351020), Nt5b (111363063).
* Xanthosine <=> Xanthine. Xanthosine + Orthophosphate <=> Xanthine + alpha-D-Ribose 1-phosphate (R02297, EC 2.4.2.1). Catalysed by purine-nucleoside phosphorylase: 111358893.
* AMP <=> ADP. Nucleoside triphosphate + AMP <=> NDP + ADP (R00333, EC 2.7.4.10). Catalysed by nucleoside-triphosphate--adenylate kinase: 111351859.
* L-Asparagine <=> L-Aspartate. L-Asparagine + H2O <=> L-Aspartate + Ammonia (R00485, EC 3.5.1.1). Catalysed by L-asparaginase / beta-aspartyl-peptidase: 111359401.
* Sulfate <=> Adenylyl sulfate. ATP + Sulfate <=> Diphosphate + Adenylyl sulfate (R00529, EC 2.7.7.4). Catalysed by 3'-phosphoadenosine 5'-phosphosulfate synthase: Papss (111349282).
* L-Asparagine <=> L-Aspartate. ATP + L-Aspartate + L-Glutamine + H2O <=> AMP + Diphosphate + L-Asparagine + L-Glutamate (R00578, EC 6.3.5.4). Catalysed by asparagine synthase (glutamine-hydrolysing): AsnS (111361994).
* N-Acetylornithine <=> L-Ornithine. N-Acetylornithine + H2O <=> Acetate + L-Ornithine (R00669, EC 3.5.1.14). Catalysed by aminoacylase: 111348059, 111348062, 111348257, 111348608, 111349579, 111357777.
* (S)-Lactate <=> Pyruvate. (S)-Lactate + NAD+ <=> Pyruvate + NADH + H+ (R00703, EC 1.1.1.27). Catalysed by L-lactate dehydrogenase: 111360692.
* Ethanol <=> Acetaldehyde. Ethanol + NADP+ <=> Acetaldehyde + NADPH + H+ (R00746, EC 1.1.1.2). Catalysed by alcohol dehydrogenase (NADP+): 111350459.
* Ethanol <=> Acetaldehyde. Ethanol + NAD+ <=> Acetaldehyde + NADH + H+ (R00754, EC 1.1.1.1). Catalysed by S-(hydroxymethyl)glutathione dehydrogenase / alcohol dehydrogenase: Fdh (111358748).
* 5-Phosphoribosylamine <=> 5-Phospho-alpha-D-ribose 1-diphosphate. 5-Phosphoribosylamine + Diphosphate + L-Glutamate <=> L-Glutamine + 5-Phospho-alpha-D-ribose 1-diphosphate + H2O (R01072, EC 2.4.2.14). Catalysed by amidophosphoribosyltransferase: 111351544.
* L-Leucine <=> 4-Methyl-2-oxopentanoate. L-Leucine + 2-Oxoglutarate <=> 4-Methyl-2-oxopentanoate + L-Glutamate (R01090, EC 2.6.1.42). Catalysed by branched-chain amino acid aminotransferase: Bcat.
* Butanoyl-CoA <=> Crotonoyl-CoA. Butanoyl-CoA + FAD <=> FADH2 + Crotonoyl-CoA (R01175, EC 1.3.8.1, 1.3.8.7). Catalysed by butyryl-CoA dehydrogenase: Arc42 (111360150); acyl-CoA dehydrogenase: Mcad (111360587); short-chain 2-methylacyl-CoA dehydrogenase: Acade (111357441).
* alpha-D-Glucose <=> beta-D-Glucose (R01602, EC 5.1.3.3). Catalysed by aldose 1-epimerase: 111354281, 111361128.
* beta-D-Glucose <=> beta-D-Glucose 6-phosphate. ATP + beta-D-Glucose <=> ADP + beta-D-Glucose 6-phosphate (R01600, EC 2.7.1.1). Catalysed by hexokinase: Hex-A, 111363485.
* beta-D-Glucose <=> beta-D-Glucose 6-phosphate. beta-D-Glucose + ADP <=> beta-D-Glucose 6-phosphate + AMP (R09086, EC 2.7.1.147). Catalysed by ADP-dependent glucokinase: 111356509.
* alpha-D-Glucose <=> alpha-D-Glucose 6-phosphate. ATP + alpha-D-Glucose <=> ADP + alpha-D-Glucose 6-phosphate (R01786, EC 2.7.1.1). Catalysed by hexokinase: Hex-A, 111363485.
* (S)-3-Hydroxybutanoyl-CoA <=> Acetoacetyl-CoA. (S)-3-Hydroxybutanoyl-CoA + NAD+ <=> Acetoacetyl-CoA + NADH + H+ (R01975, EC 1.1.1.35). Catalysed by 3-hydroxyacyl-CoA dehydrogenase: 111354200.
* 2-Hexaprenyl-3-methyl-5-hydroxy-6-methoxy-1,4-benzoquinone <=> Ubiquinone-6. 2-Hexaprenyl-3-methyl-5-hydroxy-6-methoxy-1,4-benzoquinone + S-Adenosyl-L-methionine <=> Ubiquinone-6 + S-Adenosyl-L-homocysteine (R02175, EC 2.1.1.64). Catalysed by polyprenyldihydroxybenzoate methyltransferase / 3-demethylubiquinol 3-O-methyltransferase: 111357738.
* Bilirubin <=> Bilirubin beta-diglucuronide. 2 UDP-glucuronate + Bilirubin <=> 2 UDP + Bilirubin beta-diglucuronide (R02389, EC 2.4.1.17). Catalysed by glucuronosyltransferase: 111347869, 111347870, UGT46A2 (111348294), 111348316, 111348789, 111348803, 111348848, 111348859, 111348860, 111348863, 111348883, 111348884, 111348925, 111349001, 111349042, Ugt2 (111350522), UGT47A1 (111350598), 111351433, 111351448, UGT48C1 (111352124), 111355676, 111355746, 111355824, UGT42B1 (111356605), UGT43B1 (111356606), 111356736, UGT44A1 (111356751), 111363949, 111364507, 111364508, 111364509, 111364510, 111364511, 111364512, 111364513, 111364537, 111364538, 111364541, 111364771, 111364777, 111364779, 111364812, 111364813.
* Bilirubin beta-diglucuronide <=> D-Urobilinogen. Bilirubin beta-diglucuronide + 2 H2O + 3 Reduced acceptor <=> D-Urobilinogen + 2 D-Glucuronate + 3 Acceptor (R04979, EC 3.2.1.31). Catalysed by beta-glucuronidase: 111347769.
* Bilirubin <=> Biliverdin. Bilirubin + NAD+ <=> Biliverdin + NADH + H+ (R02391, EC 1.3.1.24). Catalysed by biliverdin reductase / flavin reductase: 111350206.
* Bilirubin <=> Biliverdin. Bilirubin + NADP+ <=> Biliverdin + NADPH + H+ (R02393, EC 1.3.1.24). Catalysed by biliverdin reductase / flavin reductase: 111350206.
* Long-chain acyl-CoA <=> Long-chain alcohol. Long-chain acyl-CoA + 2 NADPH + 2 H+ <=> Long-chain alcohol + 2 NADP+ + CoA (R10104, EC 1.2.1.84). Catalysed by alcohol-forming fatty acyl-CoA reductase: 111348175, 111348349, 111348489, 111348536, 111352061, 111354671, 111354672, 111354673, 111354682, 111354723, 111354725, 111354735, 111354773, 111354774, 111354803, 111354815, 111354837, 111354838, 111354839, 111354854, 111354889, 111356581, 111356851, 111356852, 111356853, 111360803, 111362590, 111362595, 111363854, 111364466.
* (S)-3-Hydroxybutanoyl-CoA <=> Crotonoyl-CoA. (S)-3-Hydroxybutanoyl-CoA <=> Crotonoyl-CoA + H2O (R03026, EC 4.2.1.17). Catalysed by enoyl-CoA hydratase: Echs1 (111359371); enoyl-CoA hydratase / long-chain 3-hydroxyacyl-CoA dehydrogenase: Mtpalpha (111352208).
* (S)-2-Methylbutanoyl-CoA <=> 2-Methylbut-2-enoyl-CoA. (S)-2-Methylbutanoyl-CoA + Acceptor <=> 2-Methylbut-2-enoyl-CoA + Reduced acceptor (R03172, EC 1.3.8.1, 1.3.8.5, 1.3.8.7). Catalysed by butyryl-CoA dehydrogenase: Arc42; acyl-CoA dehydrogenase: Mcad; short-chain 2-methylacyl-CoA dehydrogenase: Acade.
* Links (S)-2-Methylbutanoyl-CoA and CoA. (S)-2-Methylbutanoyl-CoA + Enzyme N6-(dihydrolipoyl)lysine <=> CoA + [Dihydrolipoyllysine-residue (2-methylpropanoyl)transferase] S-(2-methylbutanoyl)dihydrolipoyllysine (R03174, EC 2.3.1.168). Catalysed by 2-oxoisovalerate dehydrogenase E2 component (dihydrolipoyl transacylase): Dbct (111349266).
* (2E,6E)-Farnesol <=> 2-trans,6-trans-Farnesal. (2E,6E)-Farnesol + NADP+ <=> 2-trans,6-trans-Farnesal + NADPH + H+ (R03264, EC 1.1.1.216). Catalysed by NADP+-dependent farnesol dehydrogenase: 111347954, 111347992, 111360436.
* 5-Phosphoribosylamine <=> 5'-Phosphoribosylglycinamide. ATP + 5-Phosphoribosylamine + Glycine <=> ADP + Orthophosphate + 5'-Phosphoribosylglycinamide (R04144, EC 6.3.4.13). Catalysed by phosphoribosylamine--glycine ligase / phosphoribosylglycinamide formyltransferase / phosphoribosylformylglycinamidine cyclo-ligase: Gart (111365006).
* 5'-Phosphoribosylglycinamide <=> 5'-Phosphoribosyl-N-formylglycinamide. 10-Formyltetrahydrofolate + 5'-Phosphoribosylglycinamide <=> Tetrahydrofolate + 5'-Phosphoribosyl-N-formylglycinamide (R04325, EC 2.1.2.2). Catalysed by phosphoribosylamine--glycine ligase / phosphoribosylglycinamide formyltransferase / phosphoribosylformylglycinamidine cyclo-ligase: Gart.
* 5'-Phosphoribosyl-N-formylglycinamide <=> 2-(Formamido)-N1-(5'-phosphoribosyl)acetamidine. ATP + 5'-Phosphoribosyl-N-formylglycinamide + L-Glutamine + H2O <=> ADP + Orthophosphate + 2-(Formamido)-N1-(5'-phosphoribosyl)acetamidine + L-Glutamate (R04463, EC 6.3.5.3). Catalysed by phosphoribosylformylglycinamidine synthase: Pfas (111349205).
* 2-(Formamido)-N1-(5'-phosphoribosyl)acetamidine <=> Aminoimidazole ribotide. ATP + 2-(Formamido)-N1-(5'-phosphoribosyl)acetamidine <=> ADP + Orthophosphate + Aminoimidazole ribotide (R04208, EC 6.3.3.1). Catalysed by phosphoribosylamine--glycine ligase / phosphoribosylglycinamide formyltransferase / phosphoribosylformylglycinamidine cyclo-ligase: Gart.
* 1-(5-Phospho-D-ribosyl)-5-amino-4-imidazolecarboxylate <=> Aminoimidazole ribotide. 1-(5-Phospho-D-ribosyl)-5-amino-4-imidazolecarboxylate <=> Aminoimidazole ribotide + CO2 (R04209, EC 4.1.1.21). Catalysed by phosphoribosylaminoimidazole carboxylase / phosphoribosylaminoimidazole-succinocarboxamide synthase: Paics (111351565).
* 1-(5-Phospho-D-ribosyl)-5-amino-4-imidazolecarboxylate <=> 1-(5'-Phosphoribosyl)-5-amino-4-(N-succinocarboxamide)-imidazole. ATP + 1-(5-Phospho-D-ribosyl)-5-amino-4-imidazolecarboxylate + L-Aspartate <=> ADP + Orthophosphate + 1-(5'-Phosphoribosyl)-5-amino-4-(N-succinocarboxamide)-imidazole (R04591, EC 6.3.2.6). Catalysed by phosphoribosylaminoimidazole carboxylase / phosphoribosylaminoimidazole-succinocarboxamide synthase: Paics.
* 1-(5'-Phosphoribosyl)-5-amino-4-(N-succinocarboxamide)-imidazole <=> 1-(5'-Phosphoribosyl)-5-amino-4-imidazolecarboxamide. 1-(5'-Phosphoribosyl)-5-amino-4-(N-succinocarboxamide)-imidazole <=> Fumarate + 1-(5'-Phosphoribosyl)-5-amino-4-imidazolecarboxamide (R04559, EC 4.3.2.2). Catalysed by adenylosuccinate lyase: Adsl (111359491).
* 1-(5'-Phosphoribosyl)-5-amino-4-imidazolecarboxamide <=> 1-(5'-Phosphoribosyl)-5-formamido-4-imidazolecarboxamide. 10-Formyltetrahydrofolate + 1-(5'-Phosphoribosyl)-5-amino-4-imidazolecarboxamide <=> Tetrahydrofolate + 1-(5'-Phosphoribosyl)-5-formamido-4-imidazolecarboxamide (R04560, EC 2.1.2.3). Catalysed by phosphoribosylaminoimidazolecarboxamide formyltransferase / IMP cyclohydrolase: 111355424.
* (2S,3S)-3-Hydroxy-2-methylbutanoyl-CoA <=> 2-Methylacetoacetyl-CoA. (2S,3S)-3-Hydroxy-2-methylbutanoyl-CoA + NAD+ <=> 2-Methylacetoacetyl-CoA + NADH + H+ (R04203, EC 1.1.1.178, 1.1.1.35). Catalysed by 3-hydroxyacyl-CoA dehydrogenase: 111354200; 3-hydroxyacyl-CoA dehydrogenase / 3-hydroxy-2-methylbutyryl-CoA dehydrogenase: 111348796, 111360581.
* (2S,3S)-3-Hydroxy-2-methylbutanoyl-CoA <=> 2-Methylbut-2-enoyl-CoA. (2S,3S)-3-Hydroxy-2-methylbutanoyl-CoA <=> 2-Methylbut-2-enoyl-CoA + H2O (R04204, EC 4.2.1.17). Catalysed by enoyl-CoA hydratase: Echs1; enoyl-CoA hydratase / long-chain 3-hydroxyacyl-CoA dehydrogenase: Mtpalpha.
* Lathosterol <=> 7-Dehydrocholesterol. Lathosterol + 2 Ferrocytochrome b5 + Oxygen + 2 H+ <=> 7-Dehydrocholesterol + 2 Ferricytochrome b5 + 2 H2O (R07215, EC 1.14.19.20). Catalysed by Delta7-sterol 5-desaturase: 111355760.
* 1,7-Dimethylxanthine <=> 1,7-Dimethyluric acid. 1,7-Dimethylxanthine + Oxygen + H2O <=> 1,7-Dimethyluric acid + Hydrogen peroxide (R07977, EC 1.17.3.2). Catalysed by xanthine dehydrogenase/oxidase: Xdh2 (111348447), ry (111348462), LOC111353324 (111353324), LOC111356384 (111356384), LOC111356385 (111356385), LOC111356424 (111356424), LOC111356425 (111356425), LOC111356552 (111356552), LOC111356719 (111356719), LOC111356722 (111356722), LOC111356789 (111356789), LOC111356791 (111356791), LOC111356793 (111356793), LOC111356887 (111356887), LOC111356892 (111356892), LOC111362286 (111362286), Aox2 (111362287).
* alpha-D-Glucose <=> alpha-D-Glucose 6-phosphate. alpha-D-Glucose + ADP <=> alpha-D-Glucose 6-phosphate + AMP (R09085, EC 2.7.1.147). Catalysed by ADP-dependent glucokinase: 111356509.
* Very-long-chain (3R)-3-hydroxyacyl-CoA <=> Very-long-chain 3-oxoacyl-CoA. Very-long-chain (3R)-3-hydroxyacyl-CoA + NADP+ <=> Very-long-chain 3-oxoacyl-CoA + NADPH + H+ (R10826, EC 1.1.1.330). Catalysed by 17beta-estradiol 17-dehydrogenase / very-long-chain 3-oxoacyl-CoA reductase: spidey (111360103).
* Very-long-chain (3R)-3-hydroxyacyl-CoA <=> Very-long-chain trans-2,3-dehydroacyl-CoA. Very-long-chain (3R)-3-hydroxyacyl-CoA <=> Very-long-chain trans-2,3-dehydroacyl-CoA + H2O (R10827, EC 4.2.1.134). Catalysed by very-long-chain (3R)-3-hydroxyacyl-CoA dehydratase: Hacd1 (111353814), Hacd2 (111355089).
* Very-long-chain trans-2,3-dehydroacyl-CoA <=> Very-long-chain acyl-CoA. Very-long-chain acyl-CoA + NADP+ <=> Very-long-chain trans-2,3-dehydroacyl-CoA + NADPH + H+ (R10828, EC 1.3.1.93). Catalysed by very-long-chain enoyl-CoA reductase: Sc2 (111353415).
* UDP-glucose <=> D-Glucose 1-phosphate. UTP + D-Glucose 1-phosphate <=> Diphosphate + UDP-glucose (R00289, EC 2.7.7.9). Catalysed by UTP--glucose-1-phosphate uridylyltransferase: UGP (111348683).
* UDP-glucose <=> Amylose. UDP-glucose + Amylose <=> UDP + Amylose (R00292, EC 2.4.1.11). Catalysed by glycogen synthase: 111362884.
* D-Fructose <=> D-Fructose 6-phosphate. ATP + D-Fructose <=> ADP + D-Fructose 6-phosphate (R00760, EC 2.7.1.1). Catalysed by hexokinase: Hex-A, 111363485.
* Sucrose <=> D-Fructose. Sucrose + H2O <=> D-Fructose + D-Glucose (R00801, EC 3.2.1.20). Catalysed by alpha-glucosidase: 111349496, 111349700, 111352195, 111352196, 111352801, 111352802, 111352804; lysosomal alpha-glucosidase: 111355132.
* UDP-glucose <=> alpha,alpha'-Trehalose 6-phosphate. UDP-glucose + alpha-D-Glucose 6-phosphate <=> UDP + alpha,alpha'-Trehalose 6-phosphate (R02737, EC 2.4.1.15). Catalysed by trehalose 6-phosphate synthase/phosphatase: Tps1 (111348109).
* alpha,alpha'-Trehalose 6-phosphate <=> alpha,alpha-Trehalose. alpha,alpha'-Trehalose 6-phosphate + H2O <=> alpha,alpha-Trehalose + Orthophosphate (R02778, EC 3.1.3.12). Catalysed by trehalose 6-phosphate synthase/phosphatase: Tps1.
* (S)-3-Methyl-2-oxopentanoic acid + Enzyme N6-(lipoyl)lysine <=> [Dihydrolipoyllysine-residue (2-methylpropanoyl)transferase] S-(2-methylbutanoyl)dihydrolipoyllysine + CO2 (R04225, EC 1.2.4.4). Catalysed by 2-oxoisovalerate dehydrogenase E1 component subunit alpha: BckdhA (111357654); 2-oxoisovalerate dehydrogenase E1 component subunit beta: BckdhB (111355409).
* Episterol + 2 Ferrocytochrome b5 + Oxygen + 2 H+ <=> 5,7,24(28)-Ergostatrienol + 2 Ferricytochrome b5 + 2 H2O (R07505). Catalysed by Delta7-sterol 5-desaturase: 111355760.
* Enzyme N6-(dihydrolipoyl)lysine + NAD+ <=> Enzyme N6-(lipoyl)lysine + NADH + H+ (R07618, EC 1.8.1.4). Catalysed by dihydrolipoyl dehydrogenase: DLDH.

## Other genes on the map
* 111358829: putative inositol monophosphatase 3 [K15759; EC 3.1.3.7]
* 111362889: putative inositol monophosphatase 3 [K15759; EC 3.1.3.7]

The pathway described above: Biosynthesis of secondary metabolites - Spodoptera litura (tobacco cutworm)
KEGG pathway sliu01110

## Modules complete in this genome
* C10-C20 isoprenoid biosynthesis, non-plant eukaryotes (M00367)
* C5 isoprenoid biosynthesis, mevalonate pathway (M00095)
* Heme biosynthesis, animals and fungi, glycine => heme (M00868)
